Path2Models BMID000000141059: Butanoate metabolism
Organism: Streptococcus agalactiae serotype III (strain NEM316)
12 reactions and 13 genes.
The model assigns no subsystems; reactions are grouped by the KEGG pathway of their KEGG reaction, so a group may be only a fragment of its pathway. Arrows are two-way because the pipeline did not curate directions.

1. Succinate-semialdehyde:NAD+ oxidoreductase, EC 1.2.1.16, 1.2.1.24
   2 H(+) + NADH(2-) + succinate(2-) ⇌ 4-oxobutanoate + H2O + NAD(+)  (intracellular)
   Genes: gbs1192
   KEGG R00713

2. butanal:NAD+ oxidoreductase (CoA-acylating), EC 1.2.1.10, 1.2.1.57
   H(+) + NADH(2-) + butanoyl-CoA ⇌ butanal + CoA + NAD(+)  (intracellular)
   Genes: gbs0053
   KEGG R01172

3. (R,R)-Butane-2,3-diol:NAD+ oxidoreductase, EC 1.1.1.4
   H(+) + NADH(2-) + (R)-acetoin ⇌ (R,R)-butane-2,3-diol + NAD(+)  (intracellular)
   Genes: gbs0569
   KEGG R02946

4. (R)-Acetoin:NAD+ oxidoreductase, EC 1.1.1.303, 1.1.1.4, 1.1.1.5
   H(+) + NADH(2-) + butane-2,3-dione ⇌ (R)-acetoin + NAD(+)  (intracellular)
   Genes: gbs0569
   KEGG R02855

5. 2-Acetolactate carboxy-lyase, EC 4.1.1.5
   H(+) + 2-acetyllactate ⇌ CO(2) + (R)-acetoin  (intracellular)
   Genes: gbs1264
   KEGG R02947, R02948

6. pyruvate:pyruvate acetaldehydetransferase (decarboxylating), EC 2.2.1.6, 4.1.3.18
   H(+) + 2 pyruvate ⇌ CO(2) + 2-acetyllactate  (intracellular)
   Genes: gbs1265
   KEGG R00006, R00226

7. pyruvate:ferredoxin 2-oxidoreductase (CoA-acetylating), EC 1.2.7.-, 1.2.7.1
   H(+) + CO(2) + reduced ferredoxin + acetyl-CoA(4-) ⇌ CoA + oxidized ferredoxin + pyruvate  (intracellular)
   Genes: gbs0319 or gbs0895 or gbs0896 or gbs0897 or gbs0898 or gbs1772
   KEGG R01196

8. Acetyl-CoA:formate C-acetyltransferase, EC 1.97.1.4, 2.3.1.54
   CoA + pyruvate ⇌ acetyl-CoA(4-) + formate  (intracellular)
   Genes: gbs0319 or gbs1772 or gbs0895 or gbs0896 or gbs0897 or gbs0898
   KEGG R00212

9. acetyl-CoA:acetoacetyl-CoA C-acetyltransferase (thioester-hydrolysing, carboxymethyl-forming), EC 2.3.3.10, 4.1.3.5
   H(+) + CoA + (3S)-3-hydroxy-3-methylglutaryl-CoA(5-) ⇌ acetoacetyl-CoA(4-) + H2O + acetyl-CoA(4-)  (intracellular)
   Genes: gbs1386
   KEGG R01978

10. (S)-3-Hydroxybutanoyl-CoA:NADP+ oxidoreductase, EC 1.1.1.157, 1.1.1.35
   H(+) + acetoacetyl-CoA(4-) + NADPH ⇌ (S)-3-hydroxybutanoyl-CoA(4-) + NADP(+)  (intracellular)
   Genes: gbs1717
   KEGG R01976

11. (S)-3-Hydroxybutanoyl-CoA:NAD+ oxidoreductase, EC 1.1.1.157, 1.1.1.211, 1.1.1.35
   H(+) + NADH(2-) + acetoacetyl-CoA(4-) ⇌ (S)-3-hydroxybutanoyl-CoA(4-) + NAD(+)  (intracellular)
   Genes: gbs1717
   KEGG R01975

12. Succinate-semialdehyde:NADP+ oxidoreductase, EC 1.2.1.16, 1.2.1.79
   2 H(+) + succinate(2-) + NADPH ⇌ 4-oxobutanoate + H2O + NADP(+)  (intracellular)
   Genes: gbs1192
   KEGG R00714

Genes: gbs1192, gbs1386, gbs1265, gbs1717, gbs0319, gbs1772, gbs0895, gbs0896, gbs0897, gbs0898, gbs0053, gbs1264, gbs0569